Glycine, serine and threonine metabolism - Mesorhizobium sp. NBSH29
KEGG pathway mesn00260
Organism: Mesorhizobium sp. NBSH29
Derived from the reference map by orthology, which does not show that the pathway is active here.
Only part of this genome's gene assignments is listed here.
Class: Metabolism > Amino acid metabolism

Serine is derived from 3-phospho-D-glycerate, an intermediate of glycolysis, and glycine is derived from serine. Threonine is an essential amino acid, which animals cannot synthesize. In bacteria and plants, threonine is derived from aspartate.

Reactions:
* Sarcosine => Glycine. Sarcosine + H2O + Oxygen <=> Glycine + Formaldehyde + Hydrogen peroxide (R00610, EC 1.5.3.1). Catalysed by sarcosine oxidase, subunit gamma: soxG (GA830_01175).
* Sarcosine => Glycine. Sarcosine + Tetrahydrofolate + Oxygen <=> Glycine + 5,10-Methylenetetrahydrofolate + Hydrogen peroxide (R12967, EC 1.5.3.24). Catalysed by sarcosine oxidase, subunit gamma: soxG.
* N(alpha)-Acetyl-L-2,4-diaminobutyrate => L-2,4-Diaminobutanoate. N(alpha)-Acetyl-L-2,4-diaminobutyrate + H2O <=> L-2,4-Diaminobutanoate + Acetate (R09801, EC 3.5.1.125). Catalysed by N2-acetyl-L-2,4-diaminobutanoate deacetylase: doeB (GA830_17280).
* [Protein]-S8-aminomethyldihydrolipoyllysine + Tetrahydrofolate <=> Dihydrolipoylprotein + 5,10-Methylenetetrahydrofolate + Ammonia (R04125, EC 2.1.2.10). Catalysed by glycine cleavage system T protein (aminomethyltransferase): gcvT (GA830_13250).
* (2S,3S)-2-Acetamido-3-hydroxy-4-aminobutyrate => 4-Amino-L-allothreonine. (2S,3S)-2-Acetamido-3-hydroxy-4-aminobutyrate + H2O <=> 4-Amino-L-allothreonine + Acetate (R13639, EC 3.5.1.125). Catalysed by N2-acetyl-L-2,4-diaminobutanoate deacetylase: doeB.
* Glycine => 5-Aminolevulinate. Succinyl-CoA + Glycine <=> 5-Aminolevulinate + CoA + CO2 (R00830, EC 2.3.1.37). Catalysed by 5-aminolevulinate synthase: hemA (GA830_08530).
* 2-Phospho-D-glycerate <=> 3-Phospho-D-glycerate (R01518, EC 5.4.2.11). Catalysed by 2,3-bisphosphoglycerate-dependent phosphoglycerate mutase: GA830_05660.
